Cardiolipin Biosynthesis CL(8:0/15:0/16:0/i-22:0) (SMP0231691)

Organism: Homo sapiens
Category: Metabolite Pathway / Metabolic

Description
Cardiolipin (CL) is an important component of the inner mitochondrial membrane where it constitutes about 20% of the total lipid composition. It is essential for the optimal function of numerous enzymes that are involved in mitochondrial energy metabolism (Wikipedia). Cardiolipin biosynthesis occurs mainly in the mitochondria, but there also exists an alternative synthesis route for CDP-diacylglycerol that takes place in the endoplasmic reticulum. This second route may supplement this pathway. All membrane-localized enzymes are coloured dark green in the image. First, dihydroxyacetone phosphate (or glycerone phosphate) from glycolysis is used by the cytosolic enzyme glycerol-3-phosphate dehydrogenase [NAD(+)] to synthesize sn-glycerol 3-phosphate. Second, the mitochondrial outer membrane enzyme glycerol-3-phosphate acyltransferase esterifies an acyl-group to the sn-1 position of sn-glycerol 3-phosphate to form 1-acyl-sn-glycerol 3-phosphate (lysophosphatidic acid or LPA). Third, the enzyme 1-acyl-sn-glycerol-3-phosphate acyltransferase converts LPA into phosphatidic acid (PA or 1,2-diacyl-sn-glycerol 3-phosphate) by esterifying an acyl-group to the sn-2 position of the glycerol backbone. PA is then transferred to the inner mitochondrial membrane to continue cardiolipin synthesis. Fourth, magnesium-dependent phosphatidate cytidylyltransferase catalyzes the conversion of PA into CDP-diacylglycerol. Fifth, CDP-diacylglycerol--glycerol-3-phosphate 3-phosphatidyltransferase synthesizes phosphatidylglycerophosphate (PGP). Sixth, phosphatidylglycerophosphatase and protein-tyrosine phosphatase dephosphorylates PGP to form phosphatidylglycerol (PG). Last, cardiolipin synthase catalyzes the synthesis of cardiolipin by transferring a phosphatidyl group from a second CDP-diacylglycerol to PG. It requires a divalent metal cation cofactor.

Reactions among these elements
1. Dihydroxyacetone phosphate + NADH => Glycerol 3-phosphate + NAD; enzyme: Glycerol-3-phosphate dehydrogenase [NAD(+)], cytoplasmic (GPD1)
2. Octanoyl-CoA + Glycerol 3-phosphate => Coenzyme A + LysoPA(8:0/0:0); enzyme: Glycerol-3-phosphate acyltransferase (GPAM)
3. LysoPA(8:0/0:0) + Pentadecanoyl-CoA => Coenzyme A + PA(8:0/15:0); enzyme: 1-Acyl-sn-glycerol-3-phosphate acyltransferase epsilon

Proteins
Glycerol-3-phosphate dehydrogenase [NAD(+)], cytoplasmic (GPD1, P21695); 1-Acyl-sn-glycerol-3-phosphate acyltransferase epsilon (AGPAT5, Q9NUQ2); Phosphatidate cytidylyltransferase 2 (CDS2, O95674); CDP-diacylglycerol--glycerol-3-phosphate 3-phosphatidyltransferase, mitochondrial (PGS1, Q32NB8); Phosphatidylglycerophosphatase and protein-tyrosine phosphatase 1 (PTPMT1, Q8WUK0); Cardiolipin synthase (CRLS1, Q9UJA2); Glycerol-3-phosphate acyltransferase

Genes in the diagram
GPAM

Metabolites
Coenzyme A; Cytidine monophosphate; Cytidine triphosphate; Dihydroxyacetone phosphate; Glycerol 3-phosphate; Hydrogen Ion; LysoPA(8:0/0:0); NAD; NADH; Octanoyl-CoA; PA(8:0/15:0); Pentadecanoyl-CoA; PG(16:0/16:0); Phosphate; Pyrophosphate; Water

References
PMID 16678169, PMID 21173190, PMID 22409430, PMID 16460752, PMID 24549054, PMID 7772607, PMID 14702039, PMID 17974005